Cardiolipin Biosynthesis CL(16:1(9Z)/18:1(9Z)/20:3(11Z,14Z,17Z)/18:4(6Z,9Z,12Z,15Z)) (SMP0210118)

Organism: Homo sapiens
Category: Metabolic

Summary:
Cardiolipin (CL) is an important component of the inner mitochondrial membrane where it constitutes about 20% of the total lipid composition. It is essential for the optimal function of numerous enzymes that are involved in mitochondrial energy metabolism (Wikipedia). Cardiolipin biosynthesis occurs mainly in the mitochondria, but there also exists an alternative synthesis route for CDP-diacylglycerol that takes place in the endoplasmic reticulum. This second route may supplement this pathway. All membrane-localized enzymes are coloured dark green in the image. First, dihydroxyacetone phosphate (or glycerone phosphate) from glycolysis is used by the cytosolic enzyme glycerol-3-phosphate dehydrogenase [NAD(+)] to synthesize sn-glycerol 3-phosphate. Second, the mitochondrial outer membrane enzyme glycerol-3-phosphate acyltransferase esterifies an acyl-group to the sn-1 position of sn-glycerol 3-phosphate to form 1-acyl-sn-glycerol 3-phosphate (lysophosphatidic acid or LPA). Third, the enzyme 1-acyl-sn-glycerol-3-phosphate acyltransferase converts LPA into phosphatidic acid (PA or 1,2-diacyl-sn-glycerol 3-phosphate) by esterifying an acyl-group to the sn-2 position of the glycerol backbone. PA is then transferred to the inner mitochondrial membrane to continue cardiolipin synthesis. Fourth, magnesium-dependent phosphatidate cytidylyltransferase catalyzes the conversion of PA into CDP-diacylglycerol. Fifth, CDP-diacylglycerol--glycerol-3-phosphate 3-phosphatidyltransferase synthesizes phosphatidylglycerophosphate (PGP). Sixth, phosphatidylglycerophosphatase and protein-tyrosine phosphatase dephosphorylates PGP to form phosphatidylglycerol (PG). Last, cardiolipin synthase catalyzes the synthesis of cardiolipin by transferring a phosphatidyl group from a second CDP-diacylglycerol to PG. It requires a divalent metal cation cofactor.

References:
PMID 16678169, PMID 21173190, PMID 22409430, PMID 18238778, PMID 24549054, PMID 7772607, PMID 14702039, PMID 17974005